Cardiolipin Biosynthesis CL(15:0/15:0/18:3(9Z,12Z,15Z)/20:1(11Z)) (SMP0097743, PW098766)

Organism: Drosophila melanogaster
Category: Metabolite Pathway / Metabolic

Steps:
1. NADH + Dihydroxyacetone phosphate + Hydrogen Ion => NAD + Glycerol 3-phosphate; enzyme: Glycerol-3-phosphate dehydrogenase [NAD(+)], cytoplasmic (Gpdh)
2. Pentadecanoyl-CoA + Glycerol 3-phosphate => Coenzyme A + LPA(15:0/0:0); enzyme: BcDNA.GH07066 (mino)
3. Pentadecanoyl-CoA + LPA(15:0/0:0) => Coenzyme A + PA(15:0/15:0); enzyme: 1-acyl-sn-glycerol-3-phosphate acyltransferase (Agpat1)
4. Transport: PA(15:0/15:0) [Mitochondrial Outer Membrane] => PA(15:0/15:0) [Mitochondrial Inner Membrane]
5. Cytidine triphosphate + PA(15:0/15:0) => CDP-DG(15:0/15:0) + Pyrophosphate; enzyme: Phosphatidate cytidylyltransferase (CdsA-RA); EC 2.7.7.41
6. CDP-DG(15:0/15:0) + Glycerol 3-phosphate => Cytidine monophosphate + PGP(15:0/15:0); enzyme: CDP-diacylglycerol--glycerol-3-phosphate 3-phosphatidyltransferase (PL D); EC 2.7.8.5
7. Water + PGP(15:0/15:0) => PG(15:0/15:0) + Phosphate; enzyme: Phosphatidylglycerophosphatase and protein-tyrosine phosphatase 1 (PTPMT1)
8. PG(15:0/15:0) + CDP-DG(18:3(9Z,12Z,15Z)/20:1(11Z)) => Cytidine monophosphate + CL(15:0/15:0/18:3(9Z,12Z,15Z)/20:1(11Z)); enzyme: Probable cardiolipin synthase (CMP-forming) (CLS)

Linked pathways:
Glycolysis via Dihydroxyacetone phosphate

Proteins:
Phosphatidate cytidylyltransferase (CdsA-RA, B6IDT4); BcDNA.GH07066 (mino, Q9Y137); 1-acyl-sn-glycerol-3-phosphate acyltransferase (Agpat1, Q9VYJ4); Glycerol-3-phosphate dehydrogenase [NAD(+)], cytoplasmic (Gpdh, Q9VML0); CDP-diacylglycerol--glycerol-3-phosphate 3-phosphatidyltransferase (PL D, Q9VE36); Phosphatidylglycerophosphatase and protein-tyrosine phosphatase 1 (PTPMT1, Q9VCI6); Probable cardiolipin synthase (CMP-forming) (CLS, Q9VBN4)

Metabolites:
CDP-DG(15:0/15:0); CDP-DG(18:3(9Z,12Z,15Z)/20:1(11Z)); CL(15:0/15:0/18:3(9Z,12Z,15Z)/20:1(11Z)); Coenzyme A; Cytidine monophosphate; Cytidine triphosphate; Dihydroxyacetone phosphate; Glycerol 3-phosphate; Hydrogen Ion; LPA(15:0/0:0); NAD; NADH; PA(15:0/15:0); PG(15:0/15:0); PGP(15:0/15:0); Pentadecanoyl-CoA; Phosphate; Pyrophosphate; Water

Summary:
Cardiolipin (CL) is an important component of the inner mitochondrial membrane where it constitutes about 20% of the total lipid composition. It is essential for the optimal function of numerous enzymes that are involved in mitochondrial energy metabolism (Wikipedia). Cardiolipin biosynthesis occurs mainly in the mitochondria, but there also exists an alternative synthesis route for CDP-diacylglycerol that takes place in the endoplasmic reticulum. This second route may supplement this pathway. All membrane-localized enzymes are coloured dark green in the image. First, dihydroxyacetone phosphate (or glycerone phosphate) from glycolysis is used by the cytosolic enzyme glycerol-3-phosphate dehydrogenase [NAD(+)] to synthesize sn-glycerol 3-phosphate. Second, the mitochondrial outer membrane enzyme glycerol-3-phosphate acyltransferase esterifies an acyl-group to the sn-1 position of sn-glycerol 3-phosphate to form 1-acyl-sn-glycerol 3-phosphate (lysophosphatidic acid or LPA). Third, the enzyme 1-acyl-sn-glycerol-3-phosphate acyltransferase converts LPA into phosphatidic acid (PA or 1,2-diacyl-sn-glycerol 3-phosphate) by esterifying an acyl-group to the sn-2 position of the glycerol backbone. PA is then transferred to the inner mitochondrial membrane to continue cardiolipin synthesis. Fourth, magnesium-dependent phosphatidate cytidylyltransferase catalyzes the conversion of PA into CDP-diacylglycerol. Fifth, CDP-diacylglycerol--glycerol-3-phosphate 3-phosphatidyltransferase synthesizes phosphatidylglycerophosphate (PGP). Sixth, phosphatidylglycerophosphatase and protein-tyrosine phosphatase dephosphorylates PGP to form phosphatidylglycerol (PG). Last, cardiolipin synthase catalyzes the synthesis of cardiolipin by transferring a phosphatidyl group from a second CDP-diacylglycerol to PG. It requires a divalent metal cation cofactor.

References:
PMID 21676256, PMID 22409430, PMID 21985965, PMID 10731132, PMID 12537568, PMID 12537572